Thiamine metabolism in Cutibacterium acnes ATCC 11828
Subsystem of AGORA2 Cutibacterium acnes ATCC 11828, a genome-scale metabolic model of Cutibacterium acnes ATCC 11828, version 2.01. It holds 13 reactions and 21 genes.

reaction | equation | compartment | EC | gene rule | PMID
AHMMPS: 4-amino-5-hydroxymethyl-2-methylpyrimidine synthetase | 5-amino-1-(5-phospho-D-ribosyl)imidazole + Water → 4-Amino-5-hydroxymethyl-2-methylpyrimidine + glycolaldehyde + 0.5 O2 + hydrogenphosphate | cytosol | - | - | -
HMPK1: hydroxymethylpyrimidine kinase (ATP) | 4-Amino-5-hydroxymethyl-2-methylpyrimidine + ATP → 4-Amino-2-methyl-5-phosphomethylpyrimidine + ADP + proton | cytosol | 2.7.1.49 | TIIST44_RS05160 | -
PMPK: phosphomethylpyrimidine kinase | 4-Amino-2-methyl-5-phosphomethylpyrimidine + ATP → 2-Methyl-4-amino-5-hydroxymethylpyrimidine diphosphate + ADP | cytosol | 2.7.4.7 | 1091045.3.1066_18.peg | -
TMPPP: thiamine-phosphate diphosphorylase | 2-Methyl-4-amino-5-hydroxymethylpyrimidine diphosphate + 4-Methyl-5-(2-phosphoethyl)-thiazole + proton → Diphosphate + Thiamin monophosphate | cytosol | 2.5.1.3 | TIIST44_RS05165 or TIIST44_RS10085 | -
THMP: Thiamin Phosphatase | Water + Thiamin monophosphate → hydrogenphosphate + Thiamin | cytosol | 3.1.3.1, 3.1.3.100, 3.1.3.2 | WP_023269140.1 | -
TMN: thiaminase | Water + Thiamin → 4-Amino-5-hydroxymethyl-2-methylpyrimidine + 4-Methyl-5-(2-hydroxyethyl)-thiazole + proton | cytosol | 3.5.99.2 | WP_002513215.1 or TIIST44_RS07040 | -
HETZK: hydroxyethylthiazole kinase | 4-Methyl-5-(2-hydroxyethyl)-thiazole + ATP → 4-Methyl-5-(2-phosphoethyl)-thiazole + ADP + proton | cytosol | 2.7.1.50 | TIIST44_RS10090 or WP_023269150.1 | -
TMPK: thiamine-phosphate kinase | ATP + Thiamin monophosphate → ADP + Thiamine diphosphate | cytosol | 2.7.4.16 | TIIST44_RS07665 or WP_002513334.1 | -
TMPPP_1: Thiamine-phosphate diphosphorylase | 2-Methyl-4-amino-5-hydroxymethylpyrimidine diphosphate + 4-Methyl-5-[2-(phosphonooxy)ethyl]-1,3-thiazole-2-carboxylate + 2 proton ⇌ Carbon dioxide + Diphosphate + Thiamin monophosphate | cytosol | - | 1091045.3.1068_5.peg or 1091045.3.2096_5.peg | -
GLYO: Glycine oxidase | Glycine + O2 → Hydrogen peroxide + Iminoglycine | cytosol | 1.4.3.19 | 1091045.3.1517.peg | -
DXYTST: Thiazole synthase | 1-deoxy-D-xylulose 5-phosphate + Iminoglycine + Thiocarboxy-[ThiS protein] ⇌ 2-[(2R,5Z)-2-Carboxy-4-methylthiazol-5(2H)-ylidene]ethyl phosphate + 2 Water + proton + [ThiS protein] | cytosol | - | 1091045.3.1515.peg | -
GLYO1: Glycine oxidase | Glycine + Water + O2 → glyoxylate + Hydrogen peroxide + Ammonium | cytosol | 1.4.3.19, 1.4.3.3 | TIIST44_RS07280 or WP_002513259.1 | -
THZPSN: thiazole phosphate synthesis | ATP + L-cysteine + 1-deoxy-D-xylulose 5-phosphate + L-tyrosine → 4-Hydroxy-benzyl alcohol + 4-Methyl-5-(2-phosphoethyl)-thiazole + L-alanine + AMP + Carbon dioxide + Water + proton + Diphosphate | cytosol | - | (TIIST44_RS08930 or WP_002514360.1) and unknown genes and TIIST44_RS07265 and unknown gene and TIIST44_RS07270 | -